One subsystem of bh_ungapfilled_model (hariszaf/metabolic_toy_model), a genome-scale metabolic model of an organism or community that the file does not name: 10 reactions and 8 genes.
The model file names no subsystems; reactions are grouped by the subsystem or pathway that their identifiers have in BiGG, VMH, KEGG or MetaCyc, so a group may be only a fragment of its pathway.

1. 1-Deoxy-D-xylulose-5-phosphate isomeroreductase, EC 1.1.1.267
   NADP + 2-C-methyl-D-erythritol4-phosphate <=> NADPH + H+ + 1-deoxy-D-xylulose5-phosphate  (cytosol)
   Genes: fig.6666666.990220.peg.2508

2. 1-hydroxy-2-methyl-2-(E)-butenyl 4-diphosphate reductase (dmpp), EC 1.17.1.2
   NADH + H+ + 1-Hydroxy-2-methyl-2-butenyl 4-diphosphate => H2O + NAD + DMAPP  (cytosol)
   Genes: fig.6666666.990220.peg.3593

3. Isopentenyl-diphosphate delta3-delta2-isomerase, EC 5.3.3.2
   Isopentenyldiphosphate <=> DMAPP  (cytosol)
   Genes: fig.6666666.990220.peg.107

4. Dimethylallyl-diphosphate:isopentenyl-diphosphate, EC 2.5.1.1
   Isopentenyldiphosphate + DMAPP => PPi + H+ + Geranyldiphosphate  (cytosol)
   Genes: fig.6666666.990220.peg.3915

5. Geranyl-diphosphate:isopentenyl-diphosphate geranyltrans-transferase, EC 2.5.1.10
   Isopentenyldiphosphate + Geranyldiphosphate => PPi + H+ + Farnesyldiphosphate  (cytosol)
   Genes: fig.6666666.990220.peg.3915

6. (2E,6E)-farnesyl-diphosphate:isopentenyl-diphosphate farnesyltranstransferase (adding 5 isopentenyl units), EC 2.5.1.90
   5 Isopentenyldiphosphate + Farnesyldiphosphate => 5 PPi + 5 H+ + Farnesylfarnesylgeraniol  (cytosol)
   Genes: fig.6666666.990220.peg.3744

7. CTP: 2-C-Methyl-D-erythritol 4-phosphate cytidylyltransferase, EC 2.7.7.60
   CTP + 2-C-methyl-D-erythritol4-phosphate => PPi + 4--cytidine5-diphospho-2-C-methyl-D-erythritol  (cytosol)
   Genes: fig.6666666.990220.peg.1164

8. ATP:4-(Cytidine 5'-diphospho)-2-C-methyl-D-erythritol 2-phosphotransferase, EC 2.7.1.148
   ATP + 4--cytidine5-diphospho-2-C-methyl-D-erythritol => ADP + H+ + 2-phospho-4--cytidine5-diphospho-2-C-methyl-D-erythritol  (cytosol)
   Genes: fig.6666666.990220.peg.4392

9. 2-Phospho-4-(cytidine 5'-diphospho)-2-C-methyl-D-erythritol CMP-lyase (cyclizing), EC 4.6.1.12
   2-phospho-4--cytidine5-diphospho-2-C-methyl-D-erythritol <=> CMP + 2-C-methyl-D-erythritol2-4-cyclodiphosphate  (cytosol)
   Genes: fig.6666666.990220.peg.1163

10. isopentenyl-diphosphate:NAD(P)+ oxidoreductase, EC 1.17.1.2
   NADPH + H+ + 1-Hydroxy-2-methyl-2-butenyl 4-diphosphate => H2O + NADP + Isopentenyldiphosphate  (cytosol)
   Genes: fig.6666666.990220.peg.3593

Genes: fig.6666666.990220.peg.2508, fig.6666666.990220.peg.107, fig.6666666.990220.peg.1163, fig.6666666.990220.peg.4392, fig.6666666.990220.peg.3593, fig.6666666.990220.peg.1164, fig.6666666.990220.peg.3915, fig.6666666.990220.peg.3744

Subsystem: Terpenoid backbone biosynthesis